Ethylbenzene degradation in Leptothrix cholodnii (strain ATCC 51168 / LMG 8142 / SP-6)
Subsystem of Path2Models BMID000000140381, a genome-scale metabolic model of Leptothrix cholodnii (strain ATCC 51168 / LMG 8142 / SP-6). It holds 2 reactions and 5 genes.
The model assigns no subsystems; reactions are grouped by the KEGG pathway of their KEGG reaction, so a group may be only a fragment of its pathway. Arrows are two-way because the pipeline did not curate directions.

1. R05506 (MNXR59866_i), EC 2.3.1.-, 2.3.1.16
   CoA + 3-oxo-3-phenylpropionyl-CoA ⇌ acetyl-CoA(4-) + benzoyl-CoA  (intracellular)
   Genes: Lcho_4030
   KEGG R05506

2. R05440 (MNXR16109_i), EC 1.14.12.-
   H(+) + NADH(2-) + ethylbenzene + dioxygen ⇌ cis-1,2-dihydro-3-ethylcatechol + NAD(+)  (intracellular)
   Genes: Lcho_0795 or Lcho_2166 or Lcho_3288 or Lcho_3303
   KEGG R05440